One subsystem of Lactobacillus fructivorans KCTC 3543 (Tjmoutinho/Lactobacillus), a genome-scale metabolic model of Fructilactobacillus fructivorans: 6 reactions and 2 genes.
The model file names no subsystems; reactions are grouped by the subsystem or pathway that their identifiers have in BiGG, VMH, KEGG or MetaCyc, so a group may be only a fragment of its pathway.

1. GTP 8,9-hydrolase, EC 3.5.4.16
   H2O + GTP → Formamidopyrimidine nucleoside triphosphate  (cytosol)
   Genes: 941770_._3_._peg_._463

2. formamidopyrimidine nucleoside triphosphate amidohydrolase, EC 3.5.4.16
   H2O + Formamidopyrimidine nucleoside triphosphate ⇌ Formate + H+ + 2,5-Diaminopyrimidine nucleoside triphosphate  (cytosol)
   Genes: 941770_._3_._peg_._463

3. 2,5-Diaminopyrimidine nucleoside triphosphate mutase, EC 3.5.4.16
   2,5-Diaminopyrimidine nucleoside triphosphate ⇌ 2,5-Diamino-6-(5'-triphosphoryl-3',4'-trihydroxy-2'-oxopentyl)- amino-4-oxopyrimidine  (cytosol)
   Genes: 941770_._3_._peg_._463

4. 2-Amino-4-hydroxy-6-(erythro-1,2,3-trihydroxypropyl) dihydropteridine triphosphate hydrolase, EC 3.5.4.16
   2,5-Diamino-6-(5'-triphosphoryl-3',4'-trihydroxy-2'-oxopentyl)- amino-4-oxopyrimidine → H2O + 7,8-Dihydroneopterin 3'-triphosphate  (cytosol)
   Genes: 941770_._3_._peg_._463

5. 7,8-dihydropteroate:L-glutamate ligase (ADP-forming), EC 6.3.2.12, 6.3.2.17
   ATP + L-Glutamate + Dihydropteroate → ADP + Phosphate + H+ + Dihydrofolate  (cytosol)
   Genes: 941770_._3_._peg_._578 and 941770_._3_._peg_._578

6. Tetrahydrofolate:L-glutamate gamma-ligase (ADP-forming), EC 6.3.2.17
   ATP + L-Glutamate + Tetrahydrofolate → ADP + Phosphate + H+ + THF-L-glutamate  (cytosol)
   Genes: 941770_._3_._peg_._578 and 941770_._3_._peg_._578

Subsystem: Folate biosynthesis